AGORA2 Campylobacter coli RM2228: Reactions with no subsystem
Organism: Campylobacter coli RM2228
21 reactions and 8 genes.

reaction | equation | compartment | EC | gene rule | PMID
ATP synthase (four protons for one ATP), periplasmatic | ADP [cytosol] + 4 H+ [periplasm] + phosphate [cytosol] -> ATP [cytosol] + H2O [cytosol] + 3 H+ [cytosol] | several | - | - | -
cytochrome oxidase bd (ubiquinol-8: 2 protons), periplasmatic | 2 H+ [cytosol] + 0.5 O2 [cytosol] + Ubiquinol-8 [cytosol] -> H2O [cytosol] + 2 H+ [periplasm] + Ubiquinone-8 [cytosol] | several | - | - | -
flavin reductase (NAD) | H+ + NADH + Riboflavin -> NAD+ + Reduced riboflavin | cytosol | 1.5.1.36, 1.5.1.41 | CCO_RS00405 | -
hydrogenase (ubiquinone-8: 2 protons), periplasmatic | Hydrogen [cytosol] + 2 H+ [cytosol] + Ubiquinone-8 [cytosol] -> 2 H+ [periplasm] + Ubiquinol-8 [cytosol] | several | - | - | -
NADH dehydrogenase (ubiquinone-8 & 3.5 protons), periplasmatic | 4.5 H+ [cytosol] + NADH [cytosol] + Ubiquinone-8 [cytosol] -> 3.5 H+ [periplasm] + NAD+ [cytosol] + Ubiquinol-8 [cytosol] | several | - | - | -
Respiratory nitrate reductase, periplasmic (Ubiquinol), periplasmatic | Nitrate [periplasm] + Ubiquinol-8 [cytosol] -> H2O [periplasm] + Nitrite [periplasm] + Ubiquinone-8 [cytosol] | several | - | - | -
Ammonia-forming cytochrome c nitrite reductase, periplasmic (Menaquinol), periplasmatic | 2 H+ [periplasm] + 3 Menaquinol 8 [cytosol] + Nitrite [periplasm] -> 2 H2O [periplasm] + 3 Menaquinone 8 [cytosol] + Ammonium [periplasm] | several | - | - | -
Hydrogenase (menaquinone8: 2 protons), periplasmatic | Hydrogen [cytosol] + 2 H+ [cytosol] + Menaquinone 8 [cytosol] -> 2 H+ [periplasm] + Menaquinol 8 [cytosol] | several | - | - | -
Cytochrome oxidase, proton pump (Menaquinol), periplasmatic | 4 H+ [cytosol] + Menaquinol 8 [cytosol] + 0.5 O2 [cytosol] -> H2O [cytosol] + 4 H+ [periplasm] + Menaquinone 8 [cytosol] | several | - | - | -
bio1 | 0.0030965 10-Formyltetrahydrofolate + 0.0030965 2-Demethylmenaquinone 8 + 0.0030965 5-Methyltetrahydrofolate + 0.0030965 acyl carrier protein + 0.025011 Peptidoglycan polymer (n subunits) + 0.0030965 Adenosylcobalamin + 0.42793 L-alanine + 0.0030965 S-Adenosyl-L-methionine + 0.2467 L-arginine + 0.20083 L-asparagine + 0.20083 L-aspartate + 40.1102 ATP + 0.0030965 calcium(2+) + 0.0030965 Chloride + 0.010648 cardiolipin (tetraoctadecanoyl, n-C18:0) + 0.010648 cardiolipin (14-methyl-hexadecanoyl, anteiso-C17) + 0.010648 cardiolipin (15-methyl-hexadecanoyl, iso-C17) + 0.0030965 CoA + 0.0030965 Co2+ + 0.025011 core oligosaccharide lipid A + 0.084104 CTP + 0.0030965 Cu2+ + 0.076147 L-cysteine + 0.022081 dATP + 0.0099668 dCTP + 0.0099668 dGTP + DNA replication + 0.02504 dTDP-L-rhamnose + 0.022081 dTTP + 0.0030965 FAD + 0.0030965 Fe2+ + 0.0030965 Fe3+ + 0.21909 L-glutamine + 0.21909 L-glutamate + 0.50987 Glycine + 0.0030965 Reduced glutathione + 0.13541 GTP + 35.5403 H2O + 0.079264 L-histidine + 0.2418 L-isoleucine + 0.0030965 potassium + 0.02504 KDO(2)-lipid IV(A) with laurate + 0.37539 L-leucine + 0.28544 L-lysine + 0.1278 L-methionine + 0.0030965 magnesium + 0.0030965 Mn2+ + 0.0030965 Menaquinone 8 + 0.0030965 NAD+ + 0.0030965 NADP+ + 0.010648 phosphatidylethanolamine (dioctadecanoyl, n-C18:0) + 0.010648 Phosphatidylethanolamine (14-methyl-hexadecanoyl, anteiso-C17) + 0.010648 Phosphatidylethanolamine (15-methyl-hexadecanoyl, iso-C17) + 0.010648 Phosphatidylglycerol (dioctadecanoyl, n-C18:0) + 0.010648 Phosphatidylglycerol (14-methyl-hexadecanoyl, anteiso-C17) + 0.010648 Phosphatidylglycerol (15-methyl-hexadecanoyl, iso-C17) + 0.15452 L-phenylalanine + 0.0030965 Protoheme + 0.18435 L-proline + Protein biosynthesis + 0.0030965 Putrescine + 0.0030965 Pyridoxal 5-phosphate + 0.0030965 Ubiquinone-8 + 0.0030965 Riboflavin + RNA transcription + 0.17946 L-serine + 0.0030965 Siroheme + 0.0030965 sulfate + 0.0030965 Spermidine + 0.0030965 5,6,7,8-Tetrahydrofolate + 0.0030965 Thiamine diphosphate + 0.21107 L-threonine + 0.047202 L-tryptophan + 0.12068 L-tyrosine + 0.025011 Undecaprenyl diphosphate + 0.090832 UTP + 0.35223 L-valine + 0.0030965 Zinc -> 0.025011 Peptidoglycan polymer (n-1 subunits) + 40 ADP + 0.0030965 apoprotein + Produced biomass + 0.0030965 Cobinamide + 0.0030965 5,6-Dimethylbenzimidazole + 40 H+ + 39.9969 phosphate + 0.48461 Diphosphate | cytosol | - | - | -
cytochrome oxidase bd (menaquinol-8: 2 protons), periplasmatic | 2 H+ [cytosol] + Menaquinol 8 [cytosol] + 0.5 O2 [cytosol] -> H2O [cytosol] + 2 H+ [periplasm] + Menaquinone 8 [cytosol] | several | - | - | -
Dimethyl sulfoxide reductase (Menaquinol), periplasmatic | Dimethyl sulfoxide [periplasm] + Menaquinol 8 [cytosol] -> Dimethyl sulfide [periplasm] + H2O [periplasm] + Menaquinone 8 [cytosol] | several | - | - | -
Respiratory nitrate reductase, periplasmic (Menaquinol), periplasmatic | Menaquinol 8 [cytosol] + Nitrate [periplasm] -> H2O [periplasm] + Menaquinone 8 [cytosol] + Nitrite [periplasm] | several | - | - | -
Ammonia-forming cytochrome c nitrite reductase, periplasmic (Ubiquinol), periplasmatic | 2 H+ [periplasm] + Nitrite [periplasm] + 3 Ubiquinol-8 [cytosol] -> 2 H2O [periplasm] + Ammonium [periplasm] + 3 Ubiquinone-8 [cytosol] | several | - | - | -
Trimethylamine N-oxide reductase menaquinol 8 (extracellular) irreversible, periplasmatic | H+ [periplasm] + Menaquinol 8 [cytosol] + Trimethylamine N-oxide [periplasm] -> H2O [periplasm] + Menaquinone 8 [cytosol] + trimethylamine [periplasm] | several | - | - | -
Trimethylamine N-oxide reductase demethylmenaquinol 8 (extracellular), periplasmatic | 2-Demethylmenaquinol 8 [cytosol] + H+ [periplasm] + Trimethylamine N-oxide [periplasm] <-> 2-Demethylmenaquinone 8 [cytosol] + H2O [periplasm] + trimethylamine [periplasm] | several | - | - | -
Hydrogenase (Demethylmenaquinone-8: 2 protons) | 2-Demethylmenaquinone 8 + Hydrogen -> 2-Demethylmenaquinol 8 | cytosol | 1.12.99.6 | unknown gene and CCO_RS07015 | -
Dimethyl sulfoxide reductase (2-demethylmenaquinone), periplasmatic | 2-Demethylmenaquinol 8 [cytosol] + Dimethyl sulfoxide [periplasm] -> 2-Demethylmenaquinone 8 [cytosol] + Dimethyl sulfide [periplasm] + H2O [periplasm] | several | - | - | -
sn-glycerol 3-phosphate:quinone oxidoreductase | Glycerol 3-phosphate + Chinone <-> Dihydroxyacetone phosphate + Hydroquinone | cytosol | - | FOC43_RS01685 [WP_002777349.1] | -
cytochrome-c oxidase (2 protons) | 2 Ferrocytochrome C + 2 H+ + 0.5 O2 -> 2 Ferricytochrome c + H2O | cytosol | 1.9.3.1 | CCO_RS07375 or CCO_RS07380 or CCO_RS07385 or CCO_RS07390 | -
Cytochrome c nitrite reductase | 6 Ferricytochrome c + 2 H2O + Ammonium <-> 6 Ferrocytochrome C + 8 H+ + Nitrite | cytosol | 1.7.2.2 | CCO_RS02030 | -

Genes: CCO_RS07375, CCO_RS07380, CCO_RS07385, CCO_RS07390, CCO_RS00405, CCO_RS07015, CCO_RS02030, FOC43_RS01685